Sphingolipid metabolism in Yarrowia lipolytica CLIB122
Subsystem of blankName (JBiaggi/GECKO), a genome-scale metabolic model of Yarrowia lipolytica CLIB122. It holds 89 reactions and 11 genes.

reaction | equation | compartment | EC | gene rule | PMID
596: IPS phospholipase C | H2O [endoplasmic reticulum] + mannosylinositol phosphorylceramide A (C24) [endoplasmic reticulum] + 5.83527 prot_Q6C8M5 [cytoplasm] => ceramide-1-(C24) [endoplasmic reticulum] + mannose-1D-myo-inositol 1-phosphate [endoplasmic reticulum] | several | - | YALI0D18458g | -
259: ceramide-1 hydroxylase (24C) | H+_p+1 [endoplasmic reticulum] + NADPH [endoplasmic reticulum] + ceramide-1-(C24) [endoplasmic reticulum] + oxygen [endoplasmic reticulum] + 0.0122286 prot_Q6C5K3 [cytoplasm] => NADP(+) [endoplasmic reticulum] + ceramide-2-(C24) [endoplasmic reticulum] + H2O [endoplasmic reticulum] | several | - | YALI0E17347g | -
267: ceramide-3 synthase (24C) | H+_p+1 [endoplasmic reticulum] + NADPH [endoplasmic reticulum] + oxygen [endoplasmic reticulum] + ceramide-2-(C24) [endoplasmic reticulum] + 0.0126685 prot_Q6C1X0 [cytoplasm] => NADP(+) [endoplasmic reticulum] + H2O [endoplasmic reticulum] + ceramide-3-(C24) [endoplasmic reticulum] | several | - | YALI0F12749g | -
269: ceramide-4 synthase (24C) | H+_p+1 [endoplasmic reticulum] + NADPH [endoplasmic reticulum] + oxygen [endoplasmic reticulum] + ceramide-3-(C24) [endoplasmic reticulum] + 0.0126685 prot_Q6C1X0 [cytoplasm] => NADP(+) [endoplasmic reticulum] + H2O [endoplasmic reticulum] + ceramide-4-(C24) [endoplasmic reticulum] | several | - | YALI0F12749g | -
342: dihydroceramidase | ceramide-2-(C24) [endoplasmic reticulum] + 0.0634731 prot_Q6C8E6 [cytoplasm] => phytosphingosine [endoplasmic reticulum] + lignoceric acid [endoplasmic reticulum] | several | - | YALI0D20262g | -
1006: sphingolipid long chain base kinase (phytosphingosine) | phytosphingosine [endoplasmic reticulum] + ATP [endoplasmic reticulum] + 4.33437 prot_W0TYP2 [cytoplasm] => H+_p+1 [endoplasmic reticulum] + phytosphingosine 1-phosphate [endoplasmic reticulum] + ADP [endoplasmic reticulum] | several | - | YALI0B11154g | -
260: ceramide-1 hydroxylase (24C) | H+_p+1 [endoplasmic reticulum] + NADPH [endoplasmic reticulum] + ceramide-1-(C24) [endoplasmic reticulum] + oxygen [endoplasmic reticulum] + 0.0126685 prot_Q6C1X0 [cytoplasm] => NADP(+) [endoplasmic reticulum] + H2O [endoplasmic reticulum] + ceramide-2'-(C24) [endoplasmic reticulum] | several | - | YALI0F12749g | -
261: ceramide-1 hydroxylase (26C) | H+_p+1 [endoplasmic reticulum] + NADPH [endoplasmic reticulum] + oxygen [endoplasmic reticulum] + ceramide-1-(C26) [endoplasmic reticulum] + 0.0122286 prot_Q6C5K3 [cytoplasm] => NADP(+) [endoplasmic reticulum] + H2O [endoplasmic reticulum] + ceramide-2-(C26) [endoplasmic reticulum] | several | - | YALI0E17347g | -
268: ceramide-3 synthase (26C) | H+_p+1 [endoplasmic reticulum] + NADPH [endoplasmic reticulum] + oxygen [endoplasmic reticulum] + ceramide-2-(C26) [endoplasmic reticulum] + 0.0126685 prot_Q6C1X0 [cytoplasm] => NADP(+) [endoplasmic reticulum] + H2O [endoplasmic reticulum] + ceramide-3-(C26) [endoplasmic reticulum] | several | - | YALI0F12749g | -
270: ceramide-4 synthase (26C) | H+_p+1 [endoplasmic reticulum] + NADPH [endoplasmic reticulum] + oxygen [endoplasmic reticulum] + ceramide-3-(C26) [endoplasmic reticulum] + 0.0126685 prot_Q6C1X0 [cytoplasm] => NADP(+) [endoplasmic reticulum] + H2O [endoplasmic reticulum] + ceramide-4-(C26) [endoplasmic reticulum] | several | - | YALI0F12749g | -
343: dihydroceramidase | ceramide-2-(C26) [endoplasmic reticulum] + 0.0634731 prot_Q6C8E6 [cytoplasm] => phytosphingosine [endoplasmic reticulum] + cerotic acid [endoplasmic reticulum] | several | - | YALI0D20262g | -
265: ceramide-2 synthase (24C) | tetracosanoyl-CoA [endoplasmic reticulum] + phytosphingosine [endoplasmic reticulum] + 0.375012 prot_Q6C2N3 [cytoplasm] => H+_p+1 [endoplasmic reticulum] + CoA [endoplasmic reticulum] + ceramide-2-(C24) [endoplasmic reticulum] | several | - | YALI0F06424g | -
262: ceramide-1 hydroxylase (26C) | H+_p+1 [endoplasmic reticulum] + NADPH [endoplasmic reticulum] + oxygen [endoplasmic reticulum] + ceramide-1-(C26) [endoplasmic reticulum] + 0.0126685 prot_Q6C1X0 [cytoplasm] => NADP(+) [endoplasmic reticulum] + H2O [endoplasmic reticulum] + ceramide-2'-(C26) [endoplasmic reticulum] | several | - | YALI0F12749g | -
41: 3-dehydrosphinganine reductase | 3-ketosphinganine [endoplasmic reticulum] + 2 H+_p+1 [endoplasmic reticulum] + NADPH [endoplasmic reticulum] + 1.10767 prot_Q6CE86 [cytoplasm] => NADP(+) [endoplasmic reticulum] + sphinganine [endoplasmic reticulum] | several | - | YALI0B17688g | -
1007: sphingolipid long chain base kinase (sphinganine) | sphinganine [endoplasmic reticulum] + ATP [endoplasmic reticulum] + 4.83457 prot_W0TYP2 [cytoplasm] => H+_p+1 [endoplasmic reticulum] + sphinganine 1-phosphate [endoplasmic reticulum] + ADP [endoplasmic reticulum] | several | - | YALI0B11154g | -
922: phytosphingosine synthesis | H+_p+1 [endoplasmic reticulum] + NADPH [endoplasmic reticulum] + sphinganine [endoplasmic reticulum] + oxygen [endoplasmic reticulum] + 5.5572 prot_Q6C5K3 [cytoplasm] => NADP(+) [endoplasmic reticulum] + H2O [endoplasmic reticulum] + phytosphingosine [endoplasmic reticulum] | several | - | YALI0E17347g | -
266: ceramide-2 synthase (26C) | hexacosanoyl-CoA [endoplasmic reticulum] + phytosphingosine [endoplasmic reticulum] + 0.380039 prot_Q6C2N3 [cytoplasm] => H+_p+1 [endoplasmic reticulum] + CoA [endoplasmic reticulum] + ceramide-2-(C26) [endoplasmic reticulum] | several | - | YALI0F06424g | -
919: phytoceramidase | phytosphingosine [endoplasmic reticulum] + lignoceric acid [endoplasmic reticulum] + 2.08669 prot_Q6C8E6 [cytoplasm] => ceramide-2-(C24) [endoplasmic reticulum] | several | - | YALI0D20262g | -
920: phytoceramidase | phytosphingosine [endoplasmic reticulum] + cerotic acid [endoplasmic reticulum] + 2.08669 prot_Q6C8E6 [cytoplasm] => ceramide-2-(C26) [endoplasmic reticulum] | several | - | YALI0D20262g | -
1003: sphinganine phosphate lyase | sphinganine 1-phosphate [endoplasmic reticulum] + 3.2268 prot_Q6C4B5 [cytoplasm] => O-phosphoethanolamine [endoplasmic reticulum] + hexadecanal [endoplasmic reticulum] | several | - | YALI0E28237g | -
1005: sphingoid base-phosphate phosphatase (sphinganine 1-phosphatase) | H2O [endoplasmic reticulum] + sphinganine 1-phosphate [endoplasmic reticulum] + 6.71316 prot_Q6C541 [cytoplasm] => sphinganine [endoplasmic reticulum] + phosphate [endoplasmic reticulum] | several | - | YALI0E21197g | -
263: ceramide-1 synthase (24C) | sphinganine [endoplasmic reticulum] + tetracosanoyl-CoA [endoplasmic reticulum] + 0.375012 prot_Q6C2N3 [cytoplasm] => H+_p+1 [endoplasmic reticulum] + CoA [endoplasmic reticulum] + ceramide-1-(C24) [endoplasmic reticulum] | several | - | YALI0F06424g | -
340_REV: dihydroceramidase (reversible) | ceramide-1-(C24) [endoplasmic reticulum] + 0.0634731 prot_Q6C8E6 [cytoplasm] => sphinganine [endoplasmic reticulum] + lignoceric acid [endoplasmic reticulum] | several | - | YALI0D20262g | -
264: ceramide-1 synthase (26C) | sphinganine [endoplasmic reticulum] + hexacosanoyl-CoA [endoplasmic reticulum] + 0.380039 prot_Q6C2N3 [cytoplasm] => H+_p+1 [endoplasmic reticulum] + CoA [endoplasmic reticulum] + ceramide-1-(C26) [endoplasmic reticulum] | several | - | YALI0F06424g | -
341_REV: dihydroceramidase (reversible) | ceramide-1-(C26) [endoplasmic reticulum] + 0.0634731 prot_Q6C8E6 [cytoplasm] => sphinganine [endoplasmic reticulum] + cerotic acid [endoplasmic reticulum] | several | - | YALI0D20262g | -
340: dihydroceramidase | sphinganine [endoplasmic reticulum] + lignoceric acid [endoplasmic reticulum] + 2.09148 prot_Q6C8E6 [cytoplasm] => ceramide-1-(C24) [endoplasmic reticulum] | several | - | YALI0D20262g | -
341: dihydroceramidase | sphinganine [endoplasmic reticulum] + cerotic acid [endoplasmic reticulum] + 2.09148 prot_Q6C8E6 [cytoplasm] => ceramide-1-(C26) [endoplasmic reticulum] | several | - | YALI0D20262g | -
1004: sphingoid base-phosphate phosphatase (phytosphingosine 1-phosphate) | H2O [endoplasmic reticulum] + phytosphingosine 1-phosphate [endoplasmic reticulum] + 7.24201 prot_Q6C541 [cytoplasm] => phytosphingosine [endoplasmic reticulum] + phosphate [endoplasmic reticulum] | several | - | YALI0E21197g | -
921: Phytosphingosine phosphate lyase | phytosphingosine 1-phosphate [endoplasmic reticulum] + 3.29095 prot_Q6C4B5 [cytoplasm] => 2-hydroxyhexadecanal [endoplasmic reticulum] + O-phosphoethanolamine [endoplasmic reticulum] | several | - | YALI0E28237g | -
597: IPS phospholipase C | H2O [endoplasmic reticulum] + mannosylinositol phosphorylceramide A (C26) [endoplasmic reticulum] + 5.85715 prot_Q6C8M5 [cytoplasm] => ceramide-1-(C26) [endoplasmic reticulum] + mannose-1D-myo-inositol 1-phosphate [endoplasmic reticulum] | several | - | YALI0D18458g | -
598: IPS phospholipase C | H2O [endoplasmic reticulum] + mannosylinositol phosphorylceramide B' (C24) [endoplasmic reticulum] + 5.89077 prot_Q6C8M5 [cytoplasm] => ceramide-2'-(C24) [endoplasmic reticulum] + mannose-1D-myo-inositol 1-phosphate [endoplasmic reticulum] | several | - | YALI0D18458g | -
599: IPS phospholipase C | H2O [endoplasmic reticulum] + mannosylinositol phosphorylceramide B' (C26) [endoplasmic reticulum] + 5.90959 prot_Q6C8M5 [cytoplasm] => ceramide-2'-(C26) [endoplasmic reticulum] + mannose-1D-myo-inositol 1-phosphate [endoplasmic reticulum] | several | - | YALI0D18458g | -
600: IPS phospholipase C | H2O [endoplasmic reticulum] + mannosylinositol phosphorylceramide B (C24) [endoplasmic reticulum] + 6.00861 prot_Q6C8M5 [cytoplasm] => ceramide-2-(C24) [endoplasmic reticulum] + mannose-1D-myo-inositol 1-phosphate [endoplasmic reticulum] | several | - | YALI0D18458g | -
601: IPS phospholipase C | H2O [endoplasmic reticulum] + mannosylinositol phosphorylceramide B (C26) [endoplasmic reticulum] + 6.01993 prot_Q6C8M5 [cytoplasm] => ceramide-2-(C26) [endoplasmic reticulum] + mannose-1D-myo-inositol 1-phosphate [endoplasmic reticulum] | several | - | YALI0D18458g | -
602: IPS phospholipase C | H2O [endoplasmic reticulum] + mannosylinositol phosphorylceramide C (C24) [endoplasmic reticulum] + 6.08981 prot_Q6C8M5 [cytoplasm] => ceramide-3-(C24) [endoplasmic reticulum] + mannose-1D-myo-inositol 1-phosphate [endoplasmic reticulum] | several | - | YALI0D18458g | -
603: IPS phospholipase C | H2O [endoplasmic reticulum] + mannosylinositol phosphorylceramide C (C26) [endoplasmic reticulum] + 6.09615 prot_Q6C8M5 [cytoplasm] => ceramide-3-(C26) [endoplasmic reticulum] + mannose-1D-myo-inositol 1-phosphate [endoplasmic reticulum] | several | - | YALI0D18458g | -
604: IPS phospholipase C | H2O [endoplasmic reticulum] + mannosylinositol phosphorylceramide D (C24) [endoplasmic reticulum] + 6.09536 prot_Q6C8M5 [cytoplasm] => ceramide-4-(C24) [endoplasmic reticulum] + mannose-1D-myo-inositol 1-phosphate [endoplasmic reticulum] | several | - | YALI0D18458g | -
605: IPS phospholipase C | H2O [endoplasmic reticulum] + mannosylinositol phosphorylceramide D (C26) [endoplasmic reticulum] + 6.10144 prot_Q6C8M5 [cytoplasm] => ceramide-4-(C26) [endoplasmic reticulum] + mannose-1D-myo-inositol 1-phosphate [endoplasmic reticulum] | several | - | YALI0D18458g | -
606: IPS phospholipase C | H2O [endoplasmic reticulum] + inositol phosphomannosylinositol phosphoceramide A (C24) [endoplasmic reticulum] + 5.48425 prot_Q6C8M5 [cytoplasm] => ceramide-1-(C24) [endoplasmic reticulum] + mannose-(1D-myo-inositol 1-phosphate)2 [endoplasmic reticulum] | several | - | YALI0D18458g | -
607: IPS phospholipase C | H2O [endoplasmic reticulum] + inositol phosphomannosylinositol phosphoceramide A (C26) [endoplasmic reticulum] + 5.5213 prot_Q6C8M5 [cytoplasm] => ceramide-1-(C26) [endoplasmic reticulum] + mannose-(1D-myo-inositol 1-phosphate)2 [endoplasmic reticulum] | several | - | YALI0D18458g | -
608: IPS phospholipase C | H2O [endoplasmic reticulum] + inositol phosphomannosylinositol phosphoceramide B' (C24) [endoplasmic reticulum] + 5.53151 prot_Q6C8M5 [cytoplasm] => ceramide-2'-(C24) [endoplasmic reticulum] + mannose-(1D-myo-inositol 1-phosphate)2 [endoplasmic reticulum] | several | - | YALI0D18458g | -
609: IPS phospholipase C | H2O [endoplasmic reticulum] + inositol phosphomannosylinositol phosphoceramide B' (C26) [endoplasmic reticulum] + 5.56611 prot_Q6C8M5 [cytoplasm] => ceramide-2'-(C26) [endoplasmic reticulum] + mannose-(1D-myo-inositol 1-phosphate)2 [endoplasmic reticulum] | several | - | YALI0D18458g | -
610: IPS phospholipase C | H2O [endoplasmic reticulum] + inositol phosphomannosylinositol phosphoceramide B (C24) [endoplasmic reticulum] + 5.62784 prot_Q6C8M5 [cytoplasm] => ceramide-2-(C24) [endoplasmic reticulum] + mannose-(1D-myo-inositol 1-phosphate)2 [endoplasmic reticulum] | several | - | YALI0D18458g | -
611: IPS phospholipase C | H2O [endoplasmic reticulum] + inositol phosphomannosylinositol phosphoceramide B (C26) [endoplasmic reticulum] + 5.65773 prot_Q6C8M5 [cytoplasm] => ceramide-2-(C26) [endoplasmic reticulum] + mannose-(1D-myo-inositol 1-phosphate)2 [endoplasmic reticulum] | several | - | YALI0D18458g | -
612: IPS phospholipase C | H2O [endoplasmic reticulum] + inositol phosphomannosylinositol phosphoceramide C (C24) [endoplasmic reticulum] + 5.69601 prot_Q6C8M5 [cytoplasm] => ceramide-3-(C24) [endoplasmic reticulum] + mannose-(1D-myo-inositol 1-phosphate)2 [endoplasmic reticulum] | several | - | YALI0D18458g | -
613: IPS phospholipase C | H2O [endoplasmic reticulum] + inositol phosphomannosylinositol phosphoceramide C (C26) [endoplasmic reticulum] + 5.76421 prot_Q6C8M5 [cytoplasm] => ceramide-3-(C26) [endoplasmic reticulum] + mannose-(1D-myo-inositol 1-phosphate)2 [endoplasmic reticulum] | several | - | YALI0D18458g | -
614: IPS phospholipase C | H2O [endoplasmic reticulum] + inositol phosphomannosylinositol phosphoceramide D (C24) [endoplasmic reticulum] + 5.70248 prot_Q6C8M5 [cytoplasm] => ceramide-4-(C24) [endoplasmic reticulum] + mannose-(1D-myo-inositol 1-phosphate)2 [endoplasmic reticulum] | several | - | YALI0D18458g | -
615: IPS phospholipase C | H2O [endoplasmic reticulum] + inositol phosphomannosylinositol phosphoceramide D (C26) [endoplasmic reticulum] + 5.72828 prot_Q6C8M5 [cytoplasm] => ceramide-4-(C26) [endoplasmic reticulum] + mannose-(1D-myo-inositol 1-phosphate)2 [endoplasmic reticulum] | several | - | YALI0D18458g | -
616: IPS phospholipase C | H2O [mitochondrion] + inositol-P-ceramide A (C24) [mitochondrion] + 5.98151 prot_Q6C8M5 [cytoplasm] => 1D-myo-inositol 3-phosphate [mitochondrion] + ceramide-1-(C24) [mitochondrion] | several | - | YALI0D18458g | -
617: IPS phospholipase C | H2O [mitochondrion] + inositol-P-ceramide A (C26) [mitochondrion] + 5.87698 prot_Q6C8M5 [cytoplasm] => 1D-myo-inositol 3-phosphate [mitochondrion] + ceramide-1-(C26) [mitochondrion] | several | - | YALI0D18458g | -
618: IPS phospholipase C | H2O [mitochondrion] + inositol-P-ceramide B' (C24) [mitochondrion] + 5.72618 prot_Q6C8M5 [cytoplasm] => 1D-myo-inositol 3-phosphate [mitochondrion] + ceramide-2'-(C24) [mitochondrion] | several | - | YALI0D18458g | -
619: IPS phospholipase C | H2O [mitochondrion] + inositol-P-ceramide B' (C26) [mitochondrion] + 5.75807 prot_Q6C8M5 [cytoplasm] => 1D-myo-inositol 3-phosphate [mitochondrion] + ceramide-2'-(C26) [mitochondrion] | several | - | YALI0D18458g | -
620: IPS phospholipase C | H2O [mitochondrion] + inositol-P-ceramide B (C24) [mitochondrion] + 5.85569 prot_Q6C8M5 [cytoplasm] => 1D-myo-inositol 3-phosphate [mitochondrion] + ceramide-2-(C24) [mitochondrion] | several | - | YALI0D18458g | -
621: IPS phospholipase C | H2O [mitochondrion] + inositol-P-ceramide B (C26) [mitochondrion] + 5.86791 prot_Q6C8M5 [cytoplasm] => 1D-myo-inositol 3-phosphate [mitochondrion] + ceramide-2-(C26) [mitochondrion] | several | - | YALI0D18458g | -
622: IPS phospholipase C | H2O [mitochondrion] + inositol-P-ceramide C (C24) [mitochondrion] + 5.94659 prot_Q6C8M5 [cytoplasm] => 1D-myo-inositol 3-phosphate [mitochondrion] + ceramide-3-(C24) [mitochondrion] | several | - | YALI0D18458g | -
623: IPS phospholipase C | H2O [mitochondrion] + inositol-P-ceramide C (C26) [mitochondrion] + 5.95541 prot_Q6C8M5 [cytoplasm] => 1D-myo-inositol 3-phosphate [mitochondrion] + ceramide-3-(C26) [mitochondrion] | several | - | YALI0D18458g | -
624: IPS phospholipase C | H2O [mitochondrion] + inositol-P-ceramide D (C24) [mitochondrion] + 5.87551 prot_Q6C8M5 [cytoplasm] => 1D-myo-inositol 3-phosphate [mitochondrion] + ceramide-4-(C24) [mitochondrion] | several | - | YALI0D18458g | -
625: IPS phospholipase C | H2O [mitochondrion] + inositol-P-ceramide D (C26) [mitochondrion] + 5.89844 prot_Q6C8M5 [cytoplasm] => 1D-myo-inositol 3-phosphate [mitochondrion] + ceramide-4-(C26) [mitochondrion] | several | - | YALI0D18458g | -
626: IPS phospholipase C | H2O [mitochondrion] + mannosylinositol phosphorylceramide A (C24) [mitochondrion] + 5.83527 prot_Q6C8M5 [cytoplasm] => ceramide-1-(C24) [mitochondrion] + mannose-1D-myo-inositol 1-phosphate [mitochondrion] | several | - | YALI0D18458g | -
627: IPS phospholipase C | H2O [mitochondrion] + mannosylinositol phosphorylceramide A (C26) [mitochondrion] + 5.85715 prot_Q6C8M5 [cytoplasm] => ceramide-1-(C26) [mitochondrion] + mannose-1D-myo-inositol 1-phosphate [mitochondrion] | several | - | YALI0D18458g | -
628: IPS phospholipase C | H2O [mitochondrion] + mannosylinositol phosphorylceramide B' (C24) [mitochondrion] + 5.89077 prot_Q6C8M5 [cytoplasm] => ceramide-2'-(C24) [mitochondrion] + mannose-1D-myo-inositol 1-phosphate [mitochondrion] | several | - | YALI0D18458g | -
629: IPS phospholipase C | H2O [mitochondrion] + mannosylinositol phosphorylceramide B' (C26) [mitochondrion] + 5.90959 prot_Q6C8M5 [cytoplasm] => ceramide-2'-(C26) [mitochondrion] + mannose-1D-myo-inositol 1-phosphate [mitochondrion] | several | - | YALI0D18458g | -
630: IPS phospholipase C | H2O [mitochondrion] + mannosylinositol phosphorylceramide B (C24) [mitochondrion] + 6.00861 prot_Q6C8M5 [cytoplasm] => ceramide-2-(C24) [mitochondrion] + mannose-1D-myo-inositol 1-phosphate [mitochondrion] | several | - | YALI0D18458g | -
631: IPS phospholipase C | H2O [mitochondrion] + mannosylinositol phosphorylceramide B (C26) [mitochondrion] + 6.01993 prot_Q6C8M5 [cytoplasm] => ceramide-2-(C26) [mitochondrion] + mannose-1D-myo-inositol 1-phosphate [mitochondrion] | several | - | YALI0D18458g | -
632: IPS phospholipase C | H2O [mitochondrion] + mannosylinositol phosphorylceramide C (C24) [mitochondrion] + 6.08981 prot_Q6C8M5 [cytoplasm] => ceramide-3-(C24) [mitochondrion] + mannose-1D-myo-inositol 1-phosphate [mitochondrion] | several | - | YALI0D18458g | -
633: IPS phospholipase C | H2O [mitochondrion] + mannosylinositol phosphorylceramide C (C26) [mitochondrion] + 6.09615 prot_Q6C8M5 [cytoplasm] => ceramide-3-(C26) [mitochondrion] + mannose-1D-myo-inositol 1-phosphate [mitochondrion] | several | - | YALI0D18458g | -
634: IPS phospholipase C | H2O [mitochondrion] + mannosylinositol phosphorylceramide D (C24) [mitochondrion] + 6.09536 prot_Q6C8M5 [cytoplasm] => ceramide-4-(C24) [mitochondrion] + mannose-1D-myo-inositol 1-phosphate [mitochondrion] | several | - | YALI0D18458g | -
635: IPS phospholipase C | H2O [mitochondrion] + mannosylinositol phosphorylceramide D (C26) [mitochondrion] + 6.10144 prot_Q6C8M5 [cytoplasm] => ceramide-4-(C26) [mitochondrion] + mannose-1D-myo-inositol 1-phosphate [mitochondrion] | several | - | YALI0D18458g | -
636: IPS phospholipase C | H2O [mitochondrion] + inositol phosphomannosylinositol phosphoceramide A (C24) [mitochondrion] + 5.48425 prot_Q6C8M5 [cytoplasm] => ceramide-1-(C24) [mitochondrion] + mannose-(1D-myo-inositol 1-phosphate)2 [mitochondrion] | several | - | YALI0D18458g | -
637: IPS phospholipase C | H2O [mitochondrion] + inositol phosphomannosylinositol phosphoceramide A (C26) [mitochondrion] + 5.5213 prot_Q6C8M5 [cytoplasm] => ceramide-1-(C26) [mitochondrion] + mannose-(1D-myo-inositol 1-phosphate)2 [mitochondrion] | several | - | YALI0D18458g | -
638: IPS phospholipase C | H2O [mitochondrion] + inositol phosphomannosylinositol phosphoceramide B' (C24) [mitochondrion] + 5.53151 prot_Q6C8M5 [cytoplasm] => ceramide-2'-(C24) [mitochondrion] + mannose-(1D-myo-inositol 1-phosphate)2 [mitochondrion] | several | - | YALI0D18458g | -
639: IPS phospholipase C | H2O [mitochondrion] + inositol phosphomannosylinositol phosphoceramide B' (C26) [mitochondrion] + 5.56611 prot_Q6C8M5 [cytoplasm] => ceramide-2'-(C26) [mitochondrion] + mannose-(1D-myo-inositol 1-phosphate)2 [mitochondrion] | several | - | YALI0D18458g | -
640: IPS phospholipase C | H2O [mitochondrion] + inositol phosphomannosylinositol phosphoceramide B (C24) [mitochondrion] + 5.62784 prot_Q6C8M5 [cytoplasm] => ceramide-2-(C24) [mitochondrion] + mannose-(1D-myo-inositol 1-phosphate)2 [mitochondrion] | several | - | YALI0D18458g | -
641: IPS phospholipase C | H2O [mitochondrion] + inositol phosphomannosylinositol phosphoceramide B (C26) [mitochondrion] + 5.65773 prot_Q6C8M5 [cytoplasm] => ceramide-2-(C26) [mitochondrion] + mannose-(1D-myo-inositol 1-phosphate)2 [mitochondrion] | several | - | YALI0D18458g | -
642: IPS phospholipase C | H2O [mitochondrion] + inositol phosphomannosylinositol phosphoceramide C (C24) [mitochondrion] + 5.69601 prot_Q6C8M5 [cytoplasm] => ceramide-3-(C24) [mitochondrion] + mannose-(1D-myo-inositol 1-phosphate)2 [mitochondrion] | several | - | YALI0D18458g | -
643: IPS phospholipase C | H2O [mitochondrion] + inositol phosphomannosylinositol phosphoceramide C (C26) [mitochondrion] + 5.76421 prot_Q6C8M5 [cytoplasm] => ceramide-3-(C26) [mitochondrion] + mannose-(1D-myo-inositol 1-phosphate)2 [mitochondrion] | several | - | YALI0D18458g | -
644: IPS phospholipase C | H2O [mitochondrion] + inositol phosphomannosylinositol phosphoceramide D (C24) [mitochondrion] + 5.70248 prot_Q6C8M5 [cytoplasm] => ceramide-4-(C24) [mitochondrion] + mannose-(1D-myo-inositol 1-phosphate)2 [mitochondrion] | several | - | YALI0D18458g | -
645: IPS phospholipase C | H2O [mitochondrion] + inositol phosphomannosylinositol phosphoceramide D (C26) [mitochondrion] + 5.72828 prot_Q6C8M5 [cytoplasm] => ceramide-4-(C26) [mitochondrion] + mannose-(1D-myo-inositol 1-phosphate)2 [mitochondrion] | several | - | YALI0D18458g | -
646: IPS phospholipase C | H2O [endoplasmic reticulum] + inositol-P-ceramide A (C24) [endoplasmic reticulum] + 5.98151 prot_Q6C8M5 [cytoplasm] => ceramide-1-(C24) [endoplasmic reticulum] + 1D-myo-inositol 1-phosphate [endoplasmic reticulum] | several | - | YALI0D18458g | -
647: IPS phospholipase C | H2O [endoplasmic reticulum] + inositol-P-ceramide A (C26) [endoplasmic reticulum] + 5.87698 prot_Q6C8M5 [cytoplasm] => ceramide-1-(C26) [endoplasmic reticulum] + 1D-myo-inositol 1-phosphate [endoplasmic reticulum] | several | - | YALI0D18458g | -
648: IPS phospholipase C | H2O [endoplasmic reticulum] + inositol-P-ceramide B' (C24) [endoplasmic reticulum] + 5.72618 prot_Q6C8M5 [cytoplasm] => ceramide-2'-(C24) [endoplasmic reticulum] + 1D-myo-inositol 1-phosphate [endoplasmic reticulum] | several | - | YALI0D18458g | -
649: IPS phospholipase C | H2O [endoplasmic reticulum] + inositol-P-ceramide B' (C26) [endoplasmic reticulum] + 5.75807 prot_Q6C8M5 [cytoplasm] => ceramide-2'-(C26) [endoplasmic reticulum] + 1D-myo-inositol 1-phosphate [endoplasmic reticulum] | several | - | YALI0D18458g | -
650: IPS phospholipase C | H2O [endoplasmic reticulum] + inositol-P-ceramide B (C24) [endoplasmic reticulum] + 5.85569 prot_Q6C8M5 [cytoplasm] => ceramide-2-(C24) [endoplasmic reticulum] + 1D-myo-inositol 1-phosphate [endoplasmic reticulum] | several | - | YALI0D18458g | -
651: IPS phospholipase C | H2O [endoplasmic reticulum] + inositol-P-ceramide B (C26) [endoplasmic reticulum] + 5.86791 prot_Q6C8M5 [cytoplasm] => ceramide-2-(C26) [endoplasmic reticulum] + 1D-myo-inositol 1-phosphate [endoplasmic reticulum] | several | - | YALI0D18458g | -
652: IPS phospholipase C | H2O [endoplasmic reticulum] + inositol-P-ceramide C (C24) [endoplasmic reticulum] + 5.94659 prot_Q6C8M5 [cytoplasm] => ceramide-3-(C24) [endoplasmic reticulum] + 1D-myo-inositol 1-phosphate [endoplasmic reticulum] | several | - | YALI0D18458g | -
653: IPS phospholipase C | H2O [endoplasmic reticulum] + inositol-P-ceramide C (C26) [endoplasmic reticulum] + 5.95541 prot_Q6C8M5 [cytoplasm] => ceramide-3-(C26) [endoplasmic reticulum] + 1D-myo-inositol 1-phosphate [endoplasmic reticulum] | several | - | YALI0D18458g | -
654: IPS phospholipase C | H2O [endoplasmic reticulum] + inositol-P-ceramide D (C24) [endoplasmic reticulum] + 5.87551 prot_Q6C8M5 [cytoplasm] => ceramide-4-(C24) [endoplasmic reticulum] + 1D-myo-inositol 1-phosphate [endoplasmic reticulum] | several | - | YALI0D18458g | -
655: IPS phospholipase C | H2O [endoplasmic reticulum] + inositol-P-ceramide D (C26) [endoplasmic reticulum] + 5.89844 prot_Q6C8M5 [cytoplasm] => ceramide-4-(C26) [endoplasmic reticulum] + 1D-myo-inositol 1-phosphate [endoplasmic reticulum] | several | - | YALI0D18458g | -
993: serine palmitotransferase | palmitoyl-CoA [endoplasmic reticulum] + L-serine [endoplasmic reticulum] + 10.9212 prot_Q6C1K9 [cytoplasm] + 10.8036 prot_Q6CD74 [cytoplasm] => 3-ketosphinganine [endoplasmic reticulum] + CoA [endoplasmic reticulum] + CO2 [endoplasmic reticulum] | several | - | YALI0C03179g and YALI0F15345g | -

Genes: YALI0E28237g, YALI0E21197g, YALI0B11154g, YALI0E17347g, YALI0F12749g, YALI0F06424g, YALI0D20262g, YALI0B17688g, YALI0D18458g, YALI0C03179g, YALI0F15345g